Inorganic polyphosphates metabolism in an organism or community that the file does not name
Subsystem of 1174_or_mb1_mdr_rdr_dp_mb2_lib_bz_fix (JorgeAEP/JorgeEspejel_MasterThesis), a genome-scale metabolic model of an organism or community that the file does not name. It holds 3 reactions and 2 genes.
The model file names no subsystems; reactions are grouped by the subsystem or pathway that their identifiers have in BiGG, VMH, KEGG or MetaCyc, so a group may be only a fragment of its pathway.

1. Inorganic diphosphatase
   H2O + Diphosphate => 2 Phosphate + H+  (cytosol)
   Genes: CMLODL_02506

2. Polyphosphate utilization  GDP dependent
   47 GDP + Polyphosphate 50 => 47 GTP + Inorganic triphosphate  (cytosol)
   Genes: CMLODL_02466

3. Polyphosphate kinase  PolyP synthesis
   47 ATP + Inorganic triphosphate <=> 47 ADP + Polyphosphate 50  (cytosol)
   Genes: CMLODL_02466